Heme synthesis in Clostridium botulinum C str Eklund
Subsystem of AGORA2 Clostridium botulinum C str Eklund, a genome-scale metabolic model of Clostridium botulinum C str Eklund, version 2.01. It holds 7 reactions and 5 genes.

1. Ferrochelatase, Cytosol
   Fe2+ + Protoporphyrin → 2 H+ + Protoheme  (cytosol)

2. glutamate-1-semialdehyde aminotransferase, EC 5.4.3.8
   L-Glutamate 1-semialdehyde ⇌ 5-Amino-4-oxopentanoate  (cytosol)
   Genes: CBC_RS13460

3. Porphobilinogen Synthase, EC 4.2.1.24
   2 5-Amino-4-oxopentanoate → 2 H2O + H+ + Porphobilinogen  (cytosol)
   Genes: CBC_RS13465

4. Hydroxymethylbilane Synthase, EC 2.5.1.61, 4.3.1.8
   H2O + 4 Porphobilinogen → Hydroxymethylbilane + 4 Ammonium  (cytosol)
   Genes: CBC_RS13475

5. Uroporphyrinogen-Iii Synthase, EC 4.2.1.75
   Hydroxymethylbilane → H2O + Uroporphyrinogen III  (cytosol)
   Genes: CBC_RS13470

6. Uroporphyrinogen Decarboxylase (Uroporphyrinogen Iii), EC 4.1.1.37
   4 H+ + Uroporphyrinogen III → 4 CO2 + Coproporphyrinogen III  (cytosol)

7. Coproporphyrinogen Oxidase (O2 Required), EC 1.3.3.3
   Coproporphyrinogen III + 2 H+ + O2 → 2 CO2 + 2 H2O + Protoporphyrinogen IX  (cytosol)
   Genes: CBC_RS12390

Genes: CBC_RS12390, CBC_RS13460, CBC_RS13475, CBC_RS13465, CBC_RS13470